ecModel_batch (SysBioChalmers/EnzymeConstrained_humanModels): O-glycan metabolism
Organism: Homo sapiens
67 reactions and 33 genes.

1. HMR 7197
   [protein] + serine => [protein]-L-serine + H2O  (cytosol)

2. (arm)
   [protein]-L-serine + UDP-N-acetyl-D-galactosamine => pmet_HMR_7436  (Golgi apparatus)
   Genes: GALNT16 or GALNTL5 or GALNT7 or GALNT18 or GALNT3 or GALNT12 or GALNT8 or GALNT15 or GALNT5 or GALNT6 or GALNT1 or GALNT2 or GALNT13 or GALNT14 or GALNT10 or GALNTL6 or GALNT11 or GALNT9 or GALNT17 or GALNT4 or POC1B-GALNT4

3. (No1)
   pmet_HMR_7436 [Golgi apparatus] + 8.0051e-05 prot_Q8N428 [extracellular] => H+ [Golgi apparatus] + Tn-antigen [Golgi apparatus] + UDP [Golgi apparatus]
   Genes: GALNT16

4. HMR_8256
   Tn-antigen + UDP-N-acetyl-D-galactosamine => core 5 + H+ + UDP  (Golgi apparatus)

5. HMR_8260
   Tn-antigen + UDP-N-acetyl-D-galactosamine => core 7 + H+ + UDP  (Golgi apparatus)

6. HMR_8261
   Tn-antigen + UDP-galactose => core 8 + H+ + UDP  (Golgi apparatus)

7. (No1)
   Tn-antigen [Golgi apparatus] + UDP-N-acetylglucosamine [Golgi apparatus] + 3.9739 prot_Q6ZMB0 [extracellular] => core 3 [Golgi apparatus] + H+ [Golgi apparatus] + UDP [Golgi apparatus]
   Genes: B3GNT6

8. (arm)
   core 3 + UDP-N-acetylglucosamine => pmet_HMR_7175  (Golgi apparatus)
   Genes: GCNT3 or B3GNT6

9. (No1)
   pmet_HMR_7175 [Golgi apparatus] + 0.42889 prot_O95395 [extracellular] => core 4 [Golgi apparatus] + H+ [Golgi apparatus] + UDP [Golgi apparatus]
   Genes: GCNT3

10. (No2)
   3.9739 prot_Q6ZMB0 [extracellular] + pmet_HMR_7175 [Golgi apparatus] => core 4 [Golgi apparatus] + H+ [Golgi apparatus] + UDP [Golgi apparatus]
   Genes: B3GNT6

11. (arm)
   Tn-antigen + UDP-N-acetylglucosamine => pmet_HMR_7180  (Golgi apparatus)
   Genes: GCNT3 or GCNT4 or GCNT1

12. (No1)
   0.42889 prot_O95395 [extracellular] + pmet_HMR_7180 [Golgi apparatus] => G00031 [Golgi apparatus] + H+ [Golgi apparatus] + UDP [Golgi apparatus]
   Genes: GCNT3

13. (No1)
   G00031 [Golgi apparatus] + UDP-galactose [Golgi apparatus] + 5.4616e-08 prot_O43286 [extracellular] => G00032 [Golgi apparatus] + H+ [Golgi apparatus] + UDP [Golgi apparatus]
   Genes: B4GALT5

14. (No2)
   pmet_HMR_7180 [Golgi apparatus] + 0.42889 prot_Q9P109 [extracellular] => G00031 [Golgi apparatus] + H+ [Golgi apparatus] + UDP [Golgi apparatus]
   Genes: GCNT4

15. (No3)
   pmet_HMR_7180 [Golgi apparatus] + 0.42889 prot_Q02742 [extracellular] => G00031 [Golgi apparatus] + H+ [Golgi apparatus] + UDP [Golgi apparatus]
   Genes: GCNT1

16. (No1)
   CMP-N-acetylneuraminate [Golgi apparatus] + Tn-antigen [Golgi apparatus] + 2.3356e-06 prot_Q9NSC7 [extracellular] => CMP [Golgi apparatus] + H+ [Golgi apparatus] + sialyl-Tn antigen [Golgi apparatus]
   Genes: ST6GALNAC1

17. (arm)
   Tn-antigen + UDP-galactose => pmet_HMR_7438  (Golgi apparatus)
   Genes: C1GALT1 or C1GALT1C1

18. (No1)
   pmet_HMR_7438 [Golgi apparatus] + 119.048 prot_Q9NS00 [extracellular] => H+ [Golgi apparatus] + T-antigen [Golgi apparatus] + UDP [Golgi apparatus]
   Genes: C1GALT1

19. (arm)
   CMP-N-acetylneuraminate + T-antigen => pmet_HMR_7171  (Golgi apparatus)
   Genes: ST3GAL1 or ST3GAL4 or ST3GAL2

20. (No1)
   pmet_HMR_7171 [Golgi apparatus] + 8.6806e-06 prot_Q11201 [extracellular] => CMP [Golgi apparatus] + H+ [Golgi apparatus] + sialyl-T antigen [Golgi apparatus]
   Genes: ST3GAL1

21. (No1)
   CMP-N-acetylneuraminate [Golgi apparatus] + sialyl-T antigen [Golgi apparatus] + 2.3356e-06 prot_Q9NSC7 [extracellular] => CMP [Golgi apparatus] + disialyl-T antigen [Golgi apparatus] + H+ [Golgi apparatus]
   Genes: ST6GALNAC1

22. (No2)
   pmet_HMR_7171 [Golgi apparatus] + 0.00047081 prot_Q11206 [extracellular] => CMP [Golgi apparatus] + H+ [Golgi apparatus] + sialyl-T antigen [Golgi apparatus]
   Genes: ST3GAL4

23. (No3)
   pmet_HMR_7171 [Golgi apparatus] + 8.6806e-06 prot_Q16842 [extracellular] => CMP [Golgi apparatus] + H+ [Golgi apparatus] + sialyl-T antigen [Golgi apparatus]
   Genes: ST3GAL2

24. (arm)
   T-antigen + UDP-N-acetylglucosamine => pmet_HMR_7440  (Golgi apparatus)
   Genes: GCNT3 or GCNT4 or GCNT1

25. (No1)
   0.42889 prot_O95395 [extracellular] + pmet_HMR_7440 [Golgi apparatus] => core 2 [Golgi apparatus] + H+ [Golgi apparatus] + UDP [Golgi apparatus]
   Genes: GCNT3

26. (No1)
   core 2 [Golgi apparatus] + UDP-N-acetylglucosamine [Golgi apparatus] + 0.00029869 prot_Q9UNA3 [extracellular] => glcnac-alpha-1,4-core 2 [Golgi apparatus] + H+ [Golgi apparatus] + UDP [Golgi apparatus]
   Genes: A4GNT

27. (No2)
   0.42889 prot_Q9P109 [extracellular] + pmet_HMR_7440 [Golgi apparatus] => core 2 [Golgi apparatus] + H+ [Golgi apparatus] + UDP [Golgi apparatus]
   Genes: GCNT4

28. (No3)
   0.42889 prot_Q02742 [extracellular] + pmet_HMR_7440 [Golgi apparatus] => core 2 [Golgi apparatus] + H+ [Golgi apparatus] + UDP [Golgi apparatus]
   Genes: GCNT1

29. (No1)
   T-antigen [Golgi apparatus] + UDP-N-acetylglucosamine [Golgi apparatus] + 0.00029869 prot_Q9UNA3 [extracellular] => glcnac-alpha-1,4-core 1 [Golgi apparatus] + H+ [Golgi apparatus] + UDP [Golgi apparatus]
   Genes: A4GNT

30. (No2)
   pmet_HMR_7438 [Golgi apparatus] + 119.048 prot_Q96EU7 [extracellular] => H+ [Golgi apparatus] + T-antigen [Golgi apparatus] + UDP [Golgi apparatus]
   Genes: C1GALT1C1

31. (No1)
   Tn-antigen [Golgi apparatus] + UDP-N-acetylglucosamine [Golgi apparatus] + 0.42889 prot_Q02742 [extracellular] => core 6 [Golgi apparatus] + H+ [Golgi apparatus] + UDP [Golgi apparatus]
   Genes: GCNT1

32. HMR_8258
   core 6 + UDP-galactose => F1alpha + H+ + UDP  (Golgi apparatus)

33. (No2)
   pmet_HMR_7436 [Golgi apparatus] + 8.0051e-05 prot_Q7Z4T8 [extracellular] => H+ [Golgi apparatus] + Tn-antigen [Golgi apparatus] + UDP [Golgi apparatus]
   Genes: GALNTL5

34. (No3)
   pmet_HMR_7436 [Golgi apparatus] + 8.0051e-05 prot_Q86SF2 [extracellular] => H+ [Golgi apparatus] + Tn-antigen [Golgi apparatus] + UDP [Golgi apparatus]
   Genes: GALNT7

35. (No4)
   pmet_HMR_7436 [Golgi apparatus] + 8.0051e-05 prot_Q6P9A2 [extracellular] => H+ [Golgi apparatus] + Tn-antigen [Golgi apparatus] + UDP [Golgi apparatus]
   Genes: GALNT18

36. (No5)
   pmet_HMR_7436 [Golgi apparatus] + 8.0051e-05 prot_Q14435 [extracellular] => H+ [Golgi apparatus] + Tn-antigen [Golgi apparatus] + UDP [Golgi apparatus]
   Genes: GALNT3

37. (No6)
   pmet_HMR_7436 [Golgi apparatus] + 8.0051e-05 prot_Q8IXK2 [extracellular] => H+ [Golgi apparatus] + Tn-antigen [Golgi apparatus] + UDP [Golgi apparatus]
   Genes: GALNT12

38. (No7)
   pmet_HMR_7436 [Golgi apparatus] + 8.0051e-05 prot_Q9NY28 [extracellular] => H+ [Golgi apparatus] + Tn-antigen [Golgi apparatus] + UDP [Golgi apparatus]
   Genes: GALNT8

39. (No8)
   pmet_HMR_7436 [Golgi apparatus] + 8.0051e-05 prot_Q8N3T1 [extracellular] => H+ [Golgi apparatus] + Tn-antigen [Golgi apparatus] + UDP [Golgi apparatus]
   Genes: GALNT15

40. (No9)
   pmet_HMR_7436 [Golgi apparatus] + 8.0051e-05 prot_Q7Z7M9 [extracellular] => H+ [Golgi apparatus] + Tn-antigen [Golgi apparatus] + UDP [Golgi apparatus]
   Genes: GALNT5

41. (No10)
   pmet_HMR_7436 [Golgi apparatus] + 8.0051e-05 prot_Q8NCL4 [extracellular] => H+ [Golgi apparatus] + Tn-antigen [Golgi apparatus] + UDP [Golgi apparatus]
   Genes: GALNT6

42. (No11)
   pmet_HMR_7436 [Golgi apparatus] + 8.0051e-05 prot_Q10472 [extracellular] => H+ [Golgi apparatus] + Tn-antigen [Golgi apparatus] + UDP [Golgi apparatus]
   Genes: GALNT1

43. (No12)
   pmet_HMR_7436 [Golgi apparatus] + 8.0051e-05 prot_Q10471 [extracellular] => H+ [Golgi apparatus] + Tn-antigen [Golgi apparatus] + UDP [Golgi apparatus]
   Genes: GALNT2

44. (No13)
   pmet_HMR_7436 [Golgi apparatus] + 8.0051e-05 prot_Q8IUC8 [extracellular] => H+ [Golgi apparatus] + Tn-antigen [Golgi apparatus] + UDP [Golgi apparatus]
   Genes: GALNT13

45. (No14)
   pmet_HMR_7436 [Golgi apparatus] + 8.0051e-05 prot_Q96FL9 [extracellular] => H+ [Golgi apparatus] + Tn-antigen [Golgi apparatus] + UDP [Golgi apparatus]
   Genes: GALNT14

46. (No15)
   pmet_HMR_7436 [Golgi apparatus] + 8.0051e-05 prot_Q86SR1 [extracellular] => H+ [Golgi apparatus] + Tn-antigen [Golgi apparatus] + UDP [Golgi apparatus]
   Genes: GALNT10

47. (No16)
   pmet_HMR_7436 [Golgi apparatus] + 8.0051e-05 prot_Q49A17 [extracellular] => H+ [Golgi apparatus] + Tn-antigen [Golgi apparatus] + UDP [Golgi apparatus]
   Genes: GALNTL6

48. (No17)
   pmet_HMR_7436 [Golgi apparatus] + 8.0051e-05 prot_Q8NCW6 [extracellular] => H+ [Golgi apparatus] + Tn-antigen [Golgi apparatus] + UDP [Golgi apparatus]
   Genes: GALNT11

49. (No18)
   pmet_HMR_7436 [Golgi apparatus] + 8.0051e-05 prot_Q9HCQ5 [extracellular] => H+ [Golgi apparatus] + Tn-antigen [Golgi apparatus] + UDP [Golgi apparatus]
   Genes: GALNT9

50. (No19)
   pmet_HMR_7436 [Golgi apparatus] + 8.0051e-05 prot_Q6IS24 [extracellular] => H+ [Golgi apparatus] + Tn-antigen [Golgi apparatus] + UDP [Golgi apparatus]
   Genes: GALNT17

51. (No20)
   pmet_HMR_7436 [Golgi apparatus] + 8.0051e-05 prot_Q8N4A0 [extracellular] => H+ [Golgi apparatus] + Tn-antigen [Golgi apparatus] + UDP [Golgi apparatus]
   Genes: GALNT4

52. Galnac Transferase, Golgi Apparatus (arm)
   UDP-N-acetyl-D-galactosamine + Protein-Linked Serine Or Threonine Residue (O-Glycosylation Site) => pmet_GALNTg  (Golgi apparatus)
   Genes: GALNT7 or GALNT3 or GALNT12 or GALNT8 or GALNT15 or GALNT5 or GALNT6 or GALNT1 or GALNT2 or GALNT13 or GALNT14 or GALNT10 or GALNT11 or GALNT9 or GALNT4

53. Galnac Transferase, Golgi Apparatus (No1)
   8.0051e-05 prot_Q86SF2 [extracellular] + pmet_GALNTg [Golgi apparatus] => H+ [Golgi apparatus] + Tn-antigen [Golgi apparatus] + UDP [Golgi apparatus]
   Genes: GALNT7

54. Galnac Transferase, Golgi Apparatus (No2)
   8.0051e-05 prot_Q14435 [extracellular] + pmet_GALNTg [Golgi apparatus] => H+ [Golgi apparatus] + Tn-antigen [Golgi apparatus] + UDP [Golgi apparatus]
   Genes: GALNT3

55. Galnac Transferase, Golgi Apparatus (No3)
   8.0051e-05 prot_Q8IXK2 [extracellular] + pmet_GALNTg [Golgi apparatus] => H+ [Golgi apparatus] + Tn-antigen [Golgi apparatus] + UDP [Golgi apparatus]
   Genes: GALNT12

56. Galnac Transferase, Golgi Apparatus (No4)
   8.0051e-05 prot_Q9NY28 [extracellular] + pmet_GALNTg [Golgi apparatus] => H+ [Golgi apparatus] + Tn-antigen [Golgi apparatus] + UDP [Golgi apparatus]
   Genes: GALNT8

57. Galnac Transferase, Golgi Apparatus (No5)
   8.0051e-05 prot_Q8N3T1 [extracellular] + pmet_GALNTg [Golgi apparatus] => H+ [Golgi apparatus] + Tn-antigen [Golgi apparatus] + UDP [Golgi apparatus]
   Genes: GALNT15

58. Galnac Transferase, Golgi Apparatus (No6)
   8.0051e-05 prot_Q7Z7M9 [extracellular] + pmet_GALNTg [Golgi apparatus] => H+ [Golgi apparatus] + Tn-antigen [Golgi apparatus] + UDP [Golgi apparatus]
   Genes: GALNT5

59. Galnac Transferase, Golgi Apparatus (No7)
   8.0051e-05 prot_Q8NCL4 [extracellular] + pmet_GALNTg [Golgi apparatus] => H+ [Golgi apparatus] + Tn-antigen [Golgi apparatus] + UDP [Golgi apparatus]
   Genes: GALNT6

60. Galnac Transferase, Golgi Apparatus (No8)
   8.0051e-05 prot_Q10472 [extracellular] + pmet_GALNTg [Golgi apparatus] => H+ [Golgi apparatus] + Tn-antigen [Golgi apparatus] + UDP [Golgi apparatus]
   Genes: GALNT1

61. Galnac Transferase, Golgi Apparatus (No9)
   8.0051e-05 prot_Q10471 [extracellular] + pmet_GALNTg [Golgi apparatus] => H+ [Golgi apparatus] + Tn-antigen [Golgi apparatus] + UDP [Golgi apparatus]
   Genes: GALNT2

62. Galnac Transferase, Golgi Apparatus (No10)
   8.0051e-05 prot_Q8IUC8 [extracellular] + pmet_GALNTg [Golgi apparatus] => H+ [Golgi apparatus] + Tn-antigen [Golgi apparatus] + UDP [Golgi apparatus]
   Genes: GALNT13

63. Galnac Transferase, Golgi Apparatus (No11)
   8.0051e-05 prot_Q96FL9 [extracellular] + pmet_GALNTg [Golgi apparatus] => H+ [Golgi apparatus] + Tn-antigen [Golgi apparatus] + UDP [Golgi apparatus]
   Genes: GALNT14

64. Galnac Transferase, Golgi Apparatus (No12)
   8.0051e-05 prot_Q86SR1 [extracellular] + pmet_GALNTg [Golgi apparatus] => H+ [Golgi apparatus] + Tn-antigen [Golgi apparatus] + UDP [Golgi apparatus]
   Genes: GALNT10

65. Galnac Transferase, Golgi Apparatus (No13)
   8.0051e-05 prot_Q8NCW6 [extracellular] + pmet_GALNTg [Golgi apparatus] => H+ [Golgi apparatus] + Tn-antigen [Golgi apparatus] + UDP [Golgi apparatus]
   Genes: GALNT11

66. Galnac Transferase, Golgi Apparatus (No14)
   8.0051e-05 prot_Q9HCQ5 [extracellular] + pmet_GALNTg [Golgi apparatus] => H+ [Golgi apparatus] + Tn-antigen [Golgi apparatus] + UDP [Golgi apparatus]
   Genes: GALNT9

67. Galnac Transferase, Golgi Apparatus (No15)
   8.0051e-05 prot_Q8N4A0 [extracellular] + pmet_GALNTg [Golgi apparatus] => H+ [Golgi apparatus] + Tn-antigen [Golgi apparatus] + UDP [Golgi apparatus]
   Genes: GALNT4